One subsystem of EMBL GEMs Conexibacter woesei Iso977N, a genome-scale metabolic model of Conexibacter woesei Iso977N: 118 reactions and 108 genes.
The model file names no subsystems; reactions are grouped by the subsystem or pathway that their identifiers have in BiGG, VMH, KEGG or MetaCyc, so a group may be only a fragment of its pathway.

- 4-amino-4-deoxychorismate → 4-Aminobenzoate + H+ + Pyruvate in the cytosol. 4-aminobenzoate synthase (EC 4.1.3.38), encoded by WP_027008126.1.
- 4-Aminobenzoate + 6-hydroxymethyl-dihydropterin pyrophosphate → Dihydropteroate + Diphosphate in the cytosol. Dihydropteroate synthase (EC 2.5.1.15), encoded by WP_027005844.1.
- ATP + Dihydropteroate + L-Glutamate → ADP + 7,8-Dihydrofolate + H+ + Phosphate in the cytosol. Dihydrofolate synthase (EC 6.3.2.17), encoded by WP_027005844.1 or WP_051223807.1.
- 7,8-Dihydrofolate + H+ + Nicotinamide adenine dinucleotide phosphate - reduced ⇌ Nicotinamide adenine dinucleotide phosphate + 5,6,7,8-Tetrahydrofolate in the cytosol. Dihydrofolate reductase (EC 1.5.1.3), encoded by WP_035127935.1 or WP_035128695.1.
- Glyceraldehyde 3-phosphate + H+ + Pyruvate → CO2 + 1-deoxy-D-xylulose 5-phosphate in the cytosol. 1-deoxy-D-xylulose 5-phosphate synthase (EC 2.2.1.7), encoded by WP_027007585.1.
- 1-deoxy-D-xylulose 5-phosphate + H+ + Nicotinamide adenine dinucleotide phosphate - reduced → 2-C-methyl-D-erythritol 4-phosphate + Nicotinamide adenine dinucleotide phosphate in the cytosol. 1-deoxy-D-xylulose reductoisomerase (EC 1.1.1.267), encoded by WP_027007297.1.
- 2-C-methyl-D-erythritol 4-phosphate + CTP + H+ → 4-(cytidine 5'-diphospho)-2-C-methyl-D-erythritol + Diphosphate in the cytosol. 2-C-methyl-D-erythritol 4-phosphate cytidylyltransferase (EC 2.7.7.60), encoded by WP_035126026.1.
- 4-(cytidine 5'-diphospho)-2-C-methyl-D-erythritol + ATP → 2-phospho-4-(cytidine 5'-diphospho)-2-C-methyl-D-erythritol + ADP + H+ in the cytosol. 4-(cytidine 5'-diphospho)-2-C-methyl-D-erythritol kinase (EC 2.7.1.148), encoded by WP_051223535.1.
- 2-phospho-4-(cytidine 5'-diphospho)-2-C-methyl-D-erythritol → 2-C-methyl-D-erythritol 2,4-cyclodiphosphate + CMP in the cytosol. 2-C-methyl-D-erythritol 2,4-cyclodiphosphate synthase (EC 4.6.1.12), encoded by WP_027005866.1.
- 2-C-methyl-D-erythritol 2,4-cyclodiphosphate + Nicotinamide adenine dinucleotide - reduced → 1-hydroxy-2-methyl-2-(E)-butenyl 4-diphosphate + H2O + Nicotinamide adenine dinucleotide in the cytosol. 2C-methyl-D-erythritol 2,4 cyclodiphosphate dehydratase, encoded by WP_027007304.1.
- H+ + 1-hydroxy-2-methyl-2-(E)-butenyl 4-diphosphate + Nicotinamide adenine dinucleotide - reduced → Dimethylallyl diphosphate + H2O + Nicotinamide adenine dinucleotide in the cytosol. 1-hydroxy-2-methyl-2-(E)-butenyl 4-diphosphate reductase (dmpp) (EC 1.17.1.2), encoded by WP_027005988.1 or WP_051223761.1.
- Dimethylallyl diphosphate + Isopentenyl diphosphate → Geranyl diphosphate + Diphosphate in the cytosol. Dimethylallyltranstransferase (EC 2.5.1.1), encoded by WP_027007586.1 or WP_051221549.1.
- Geranyl diphosphate + Isopentenyl diphosphate → Farnesyl diphosphate + Diphosphate in the cytosol. Geranyltranstransferase (EC 2.5.1.10), encoded by WP_027007586.1 or WP_051221549.1 or WP_051223525.1.
- Farnesyl diphosphate + H2O + Protoheme → Heme O + Diphosphate in the cytosol. Heme O synthase (EC 2.5.1.-), encoded by WP_027006060.1.
- Farnesyl diphosphate + 5 Isopentenyl diphosphate → All-trans-Octaprenyl diphosphate + 5 Diphosphate in the cytosol. Octaprenyl pyrophosphate synthase (EC 2.5.1.90), encoded by WP_051221549.1.
- 1,4-Dihydroxy-2-naphthoate + All-trans-Octaprenyl diphosphate → 2-Demethylmenaquinone 8 + CO2 + H+ + Diphosphate in the cytosol. 1,4-dihydroxy-2-naphthoate octaprenyltransferase, encoded by WP_027007246.1.
- 2-Demethylmenaquinone 8 + S-Adenosyl-L-methionine → S-Adenosyl-L-homocysteine + H+ + Menaquinone 8 in the cytosol. S-adenosylmethione:2-demethylmenaquinone methyltransferase, encoded by WP_027007807.1 or WP_051221547.1.
- L-Aspartate + Menaquinone 8 → H+ + Iminoaspartate + Menaquinol 8 in the cytosol. L-aspartate oxidase, encoded by WP_027006025.1.
- Dihydroxyacetone phosphate + Iminoaspartate → 2 H2O + Phosphate + Quinolinate in the cytosol. Quinolinate synthase (EC 2.5.1.72), encoded by WP_081690810.1.
- 2 H+ + 5-Phospho-alpha-D-ribose 1-diphosphate + Quinolinate → CO2 + Nicotinate D-ribonucleotide + Diphosphate in the cytosol. Nicotinate-nucleotide diphosphorylase (carboxylating) (EC 2.4.2.19), encoded by WP_051222664.1.
- Farnesyl diphosphate + 8 Isopentenyl diphosphate → 8 Diphosphate + Undecaprenyl diphosphate in the cytosol. Undecaprenyl diphosphate synthase (EC 2.5.1, 2.5.1.31, 2.5.1.), encoded by WP_027007292.1.
- Isopentenyl diphosphate ⇌ Dimethylallyl diphosphate in the cytosol. Isopentenyl-diphosphate D-isomerase (EC 5.3.3.2), encoded by WP_081690549.1.
- H+ + 1-hydroxy-2-methyl-2-(E)-butenyl 4-diphosphate + Nicotinamide adenine dinucleotide - reduced → H2O + Isopentenyl diphosphate + Nicotinamide adenine dinucleotide in the cytosol. 1-hydroxy-2-methyl-2-(E)-butenyl 4-diphosphate reductase (ipdp) (EC 1.17.1.2), encoded by WP_027005988.1 or WP_051223761.1.
- 1-deoxy-D-xylulose 5-phosphate + Nicotinamide adenine dinucleotide + O-Phospho-4-hydroxy-L-threonine → CO2 + H+ + 2 H2O + Nicotinamide adenine dinucleotide - reduced + Pyridoxine 5'-phosphate + Phosphate in the cytosol. Pyridoxine 5'-phosphate synthase, no gene assigned.
- O2 + Pyridoxine 5'-phosphate → Hydrogen peroxide + Pyridoxal 5'-phosphate in the cytosol. Pyridoxine 5'-phosphate oxidase (EC 1.4.3.5), encoded by WP_035127998.1 or WP_081690504.1.
- D-Alanine + Pyridoxal 5'-phosphate → Pyridoxamine 5'-phosphate + Pyruvate in the cytosol. D-alanine transaminase, no gene assigned.
- H2O + Pyridoxamine 5'-phosphate → Phosphate + Pyridoxamine in the cytosol. Hypothetical enyme (EC 3.1.3.74), encoded by WP_027006593.1.
- H2O + O2 + Pyridoxamine 5'-phosphate → Hydrogen peroxide + Ammonium + Pyridoxal 5'-phosphate in the cytosol. Pyridoxamine 5'-phosphate oxidase (EC 1.4.3.5), encoded by WP_035127998.1 or WP_081690504.1.
- H2O + Pyridoxal 5'-phosphate → Phosphate + Pyridoxal in the cytosol. Pyridoxal 5-phosphate phosphatase (EC 3.1.3.74), encoded by WP_027006593.1.
- ATP + Pyridoxal → ADP + H+ + Pyridoxal 5'-phosphate in the cytosol. Pyridoxal kinase (EC 2.7.1.35), no gene assigned.
- H2O + Pyridoxine 5'-phosphate → Phosphate + Pyridoxine in the cytosol. Pyridoxine 5-phosphate phosphatase (EC 3.1.3.74), encoded by WP_027006593.1.
- ATP + L-Cysteine + 1-deoxy-D-xylulose 5-phosphate + L-Tyrosine → 4-Methyl-5-(2-phosphoethyl)-thiazole + L-Alanine + AMP + CO2 + H+ + H2O + Diphosphate + 4-Hydroxy-benzyl alcohol in the cytosol. Thiazole phosphate synthesis, encoded by WP_051221436.1 or WP_081690728.1.
- 2-Methyl-4-amino-5-hydroxymethylpyrimidine diphosphate + 4-Methyl-5-(2-phosphoethyl)-thiazole + H+ → Diphosphate + Thiamin monophosphate in the cytosol. Thiamine-phosphate diphosphorylase (EC 2.5.1.3), encoded by WP_081690415.1 or WP_081690918.1.
- ATP + Thiamin monophosphate → ADP + Thiamine diphosphate in the cytosol. Thiamine-phosphate kinase (EC 2.7.4.16), encoded by WP_081690463.1.
- H2O + Thiamine diphosphate → H+ + Phosphate + Thiamin monophosphate in the cytosol. Thiamin pyrophosphatase (EC 3.6.1.15), encoded by WP_035125836.1.
- 2-Demethylmenaquinol 8 + S-Adenosyl-L-methionine → S-Adenosyl-L-homocysteine + H+ + Menaquinol 8 in the cytosol. S-adenosylmethione:2-demthylmenaquinole methyltransferase (menaquinone 8) (EC 2.1.1.163), encoded by WP_051221547.1.
- L-Aspartate + H+ → Beta-Alanine + CO2 in the cytosol. Aspartate 1-decarboxylase (EC 4.1.1.15), encoded by WP_027006892.1 or WP_027008234.1 or WP_081691113.1.
- Beta-Alanine + ATP + (R)-Pantoate → AMP + H+ + (R)-Pantothenate + Diphosphate in the cytosol. Pantothenate synthase (EC 6.3.2.1), encoded by WP_027007091.1 or WP_027008233.1.
- ATP + (R)-Pantothenate → D-4'-Phosphopantothenate + ADP + H+ in the cytosol. Pantothenate kinase (EC 2.7.1.33), encoded by WP_027005852.1 or WP_051223714.1.
- D-4'-Phosphopantothenate + CTP + L-Cysteine → N-((R)-4-Phosphopantothenoyl)-L-cysteine + CMP + H+ + Diphosphate in the cytosol. Phosphopantothenate-cysteine ligase (EC 6.3.2.5), encoded by WP_051223253.1.
- N-((R)-4-Phosphopantothenoyl)-L-cysteine + H+ → CO2 + Pantetheine 4'-phosphate in the cytosol. Phosphopantothenoylcysteine decarboxylase (EC 4.1.1.36), encoded by WP_051223253.1.
- ATP + H+ + Pantetheine 4'-phosphate → Dephospho-CoA + Diphosphate in the cytosol. Pantetheine-phosphate adenylyltransferase (EC 2.7.7.3), encoded by WP_027007134.1.
- ATP + Dephospho-CoA → ADP + Coenzyme A + H+ in the cytosol. Dephospho-CoA kinase (EC 2.7.1.24), encoded by WP_027008268.1.
- L-Aspartate + Ubiquinone-8 → H+ + Iminoaspartate + Ubiquinol-8 in the cytosol. L-aspartate oxidase, encoded by WP_027006025.1.
- L-Aspartate + Fumarate → H+ + Iminoaspartate + Succinate in the cytosol. L-aspartate oxidase (EC 1.5.99), encoded by WP_027006025.1.
- L-Aspartate + O2 → H+ + Hydrogen peroxide + Iminoaspartate in the cytosol. L-aspartate oxidase (EC 1.4.3.16), encoded by WP_027006025.1.
- ATP + Cobinamide + H+ ⇌ Adenosyl cobinamide + Inorganic triphosphate in the cytosol. Cobinamide adenyltransferase (EC 2.5.1.17), encoded by WP_051222790.1.
- ATP + Cob(I)alamin + H+ ⇌ Adenosylcobalamin + Inorganic triphosphate in the cytosol. Cob(I)alamin adenosyltransferase (EC 2.5.1.17), encoded by WP_051222790.1.
- ATP + Cobinamide + H2O → Adenosyl cobinamide + Phosphate + Diphosphate in the cytosol. Cobinamide adenyltransferase, no gene assigned.
- ATP + Cob(I)alamin + H2O → Adenosylcobalamin + Phosphate + Diphosphate in the cytosol. Cob(I)alamin adenosyltransferase (EC 2.5.1.17), no gene assigned.
- D-Ribulose 5-phosphate → 3,4-dihydroxy-2-butanone 4-phosphate + Formate + H+ in the cytosol. 3,4-Dihydroxy-2-butanone-4-phosphate synthase (EC 4.1.99.12), encoded by WP_035127906.1.
- 4-(1-D-Ribitylamino)-5-aminouracil + 3,4-dihydroxy-2-butanone 4-phosphate → 6,7-Dimethyl-8-(1-D-ribityl)lumazine + 2 H2O + Phosphate in the cytosol. Riboflavin synthase (EC 2.5.1.78), encoded by WP_035127908.1 or (WP_027007125.1 and WP_035127908.1).
- 2 6,7-Dimethyl-8-(1-D-ribityl)lumazine → 4-(1-D-Ribitylamino)-5-aminouracil + Riboflavin in the cytosol. Riboflavin synthase (EC 2.5.1.9), encoded by WP_035127908.1 or (WP_027007125.1 and WP_035127908.1).
- ATP + Riboflavin → ADP + FMN + H+ in the cytosol. Riboflavin kinase (EC 2.7.1.26), encoded by WP_035129256.1 or WP_051223247.1.
- ATP + FMN + H+ → Flavin adenine dinucleotide oxidized + Diphosphate in the cytosol. FMN adenylyltransferase (EC 2.7.7.2), encoded by WP_051223247.1.
- FMN + H+ + Nicotinamide adenine dinucleotide - reduced → Reduced FMN + Nicotinamide adenine dinucleotide in the cytosol. FMN reductase (EC 1.5.1.42), encoded by WP_027005093.1 or WP_027005708.1 or WP_027006237.1 or WP_051223201.1.
- FMN + H+ + Nicotinamide adenine dinucleotide phosphate - reduced → Reduced FMN + Nicotinamide adenine dinucleotide phosphate in the cytosol. FMN reductase (EC 1.5.1.39), encoded by WP_027005093.1 or WP_027005708.1 or WP_051223201.1.
- D-Erythrose 4-phosphate + H2O + Nicotinamide adenine dinucleotide ⇌ 4-Phospho-D-erythronate + 2 H+ + Nicotinamide adenine dinucleotide - reduced in the cytosol. Erythrose 4-phosphate dehydrogenase (EC 1.2.1.72), encoded by WP_027006678.1.
- 4-Phospho-D-erythronate + Nicotinamide adenine dinucleotide ⇌ H+ + Nicotinamide adenine dinucleotide - reduced + 2-Oxo-3-hydroxy-4-phosphobutanoate in the cytosol. Erythronate 4-phosphate (4per) dehydrogenase (EC 1.1.1.290), no gene assigned.
- L-Glutamate + 2-Oxo-3-hydroxy-4-phosphobutanoate ⇌ 2-Oxoglutarate + O-Phospho-4-hydroxy-L-threonine in the cytosol. O-Phospho-4-hydroxy-L-threonine:2-oxoglutarate aminotransferase (EC 2.6.1.52), encoded by WP_027007250.1.
- H2O + O-Phospho-4-hydroxy-L-threonine → 4-Hydroxy-L-threonine + Phosphate in the cytosol. 4-Hydroxy-L-threonine synthase (EC 4.2.3.1), encoded by WP_027005943.1.
- 4-Hydroxy-L-threonine + ATP → ADP + H+ + O-Phospho-4-hydroxy-L-threonine in the cytosol. 4-Hydroxy-L-threonine kinase (EC 2.7.1), no gene assigned.
- ATP + GDP → AMP + H+ + Guanosine 3',5'-bis(diphosphate) in the cytosol. GDP diphosphokinase (EC 2.7.6.5), encoded by WP_051223403.1 or WP_081690886.1 or WP_081691065.1.
- H2O + Guanosine 3',5'-bis(diphosphate) → GDP + Diphosphate in the cytosol. Guanosine-3',5'-bis(diphosphate) 3'-diphosphatase (EC 3.1.7.2), encoded by WP_051223538.1 or WP_081690886.1.
- ATP + L-Cysteine + L-Glutamate → ADP + Gamma-L-Glutamyl-L-cysteine + H+ + Phosphate in the cytosol. Gamma-glutamylcysteine synthetase (EC 6.3.2.2), encoded by WP_027008209.1 or WP_035127655.1.
- ATP + Gamma-L-Glutamyl-L-cysteine + Glycine → ADP + Reduced glutathione + H+ + Phosphate in the cytosol. Glutathione synthetase (EC 6.3.2.3), no gene assigned.
- Formaldehyde + Reduced glutathione ⇌ Hydroxymethylglutathione in the cytosol. Formaldehyde glutathione ligase (spontaneous) (EC 4.4.1.22), spontaneous (no gene).
- Hydroxymethylglutathione + Nicotinamide adenine dinucleotide ⇌ S-Formylglutathione + H+ + Nicotinamide adenine dinucleotide - reduced in the cytosol. Formaldehyde dehydrogenase (EC 1.1.1, 1.1.1.284), encoded by WP_027007915.1.
- S-Formylglutathione + H2O → Formate + Reduced glutathione + H+ in the cytosol. S-Formylglutathione hydralase (EC 3.1.2.12), encoded by WP_027005107.1 or WP_051221623.1.
- Oxidized glutathione + H+ + Nicotinamide adenine dinucleotide phosphate - reduced ⇌ 2 Reduced glutathione + Nicotinamide adenine dinucleotide phosphate in the cytosol. Glutathione oxidoreductase (EC 1.8.1.7), no gene assigned.
- Reduced glutathione + H2O → Cys-Gly + L-Glutamate in the periplasm. Glutathione hydralase (periplasmic) (EC 3.4.19, 3.4.19.13), encoded by WP_035127655.1 or WP_051222082.1.
- GTP + H2O → 2-Amino-4-hydroxy-6-(erythro-1,2,3-trihydroxypropyl)dihydropteridine triphosphate + Formate + H+ in the cytosol. GTP cyclohydrolase I (EC 3.5.4.16), encoded by WP_035125924.1.
- 2-Amino-4-hydroxy-6-(erythro-1,2,3-trihydroxypropyl)dihydropteridine triphosphate + H2O → Dihydroneopterin monophosphate + H+ + Diphosphate in the cytosol. Dihydroneopterin triphosphate pyrophosphatase (EC 3.6.1.67), encoded by WP_027006850.1 or WP_081690408.1.
- Dihydroneopterin monophosphate + H2O → Dihydroneopterin + Phosphate in the cytosol. Dihydroneopterin monophosphate dephosphorylase (EC 3.6.1.-), encoded by WP_027005814.1 or WP_081690408.1.
- Dihydroneopterin ⇌ 6-hydroxymethyl dihydropterin + Glycolaldehyde in the cytosol. Dihydroneopterin aldolase reversible (EC 4.1.2.25), encoded by WP_027005845.1.
- 6-hydroxymethyl dihydropterin + ATP → 6-hydroxymethyl-dihydropterin pyrophosphate + AMP + H+ in the cytosol. 6-hydroxymethyl-dihydropterin pyrophosphokinase (EC 2.7.6.3), encoded by WP_027005847.1.
- GTP + 3 H2O → 2,5-Diamino-6-(ribosylamino)-4-(3H)-pyrimidinone 5'-phosphate + Formate + 2 H+ + Diphosphate in the cytosol. GTP cyclohydrolase II (25drapp) (EC 3.5.4.25), encoded by WP_035127906.1.
- 2,5-Diamino-6-(ribosylamino)-4-(3H)-pyrimidinone 5'-phosphate + H+ + H2O → 5-Amino-6-(5'-phosphoribosylamino)uracil + Ammonium in the cytosol. Diaminohydroxyphosphoribosylaminopryrimidine deaminase (25drapp) (EC 3.5.4.26), encoded by WP_051223039.1.
- 5-Amino-6-(5'-phosphoribosylamino)uracil + H+ + Nicotinamide adenine dinucleotide phosphate - reduced → 5-Amino-6-(5'-phosphoribitylamino)uracil + Nicotinamide adenine dinucleotide phosphate in the cytosol. 5-amino-6-(5-phosphoribosylamino)uracil reductase (EC 1.1.1.193), encoded by WP_051222998.1 or WP_051223039.1.
- 5-Amino-6-(5'-phosphoribitylamino)uracil + H2O → 4-(1-D-Ribitylamino)-5-aminouracil + Phosphate in the cytosol. Pyrimidine phosphatase (EC 3.1.3.-), no gene assigned.
- ATP + GTP → AMP + Guanosine 3'-diphosphate 5'-triphosphate + H+ in the cytosol. GTP diphosphokinase (EC 2.7.6.5), encoded by WP_051221422.1 or WP_051223403.1 or WP_081691065.1.
- Guanosine 3'-diphosphate 5'-triphosphate + H2O → GTP + Diphosphate in the cytosol. Guanosine 3'-diphosphate 5'-triphosphate 3'-diphosphatase (EC 3.1.7.2), encoded by WP_051223538.1 or WP_081690886.1.
- Guanosine 3'-diphosphate 5'-triphosphate + H2O → H+ + Phosphate + Guanosine 3',5'-bis(diphosphate) in the cytosol. Guanosine-5'-triphosphate,3'-diphosphate diphosphatase (EC 3.6.1.40), encoded by WP_081690815.1.
- 4-Amino-5-hydroxymethyl-2-methylpyrimidine + ATP → 4-Amino-2-methyl-5-phosphomethylpyrimidine + ADP + H+ in the cytosol. Hydroxymethylpyrimidine kinase (ATP) (EC 2.7.1.49), encoded by WP_081690918.1.
- 4-Amino-2-methyl-5-phosphomethylpyrimidine + ATP → 2-Methyl-4-amino-5-hydroxymethylpyrimidine diphosphate + ADP in the cytosol. Phosphomethylpyrimidine kinase (EC 2.7.4.7), encoded by WP_081690918.1.
- 2-Methyl-4-amino-5-hydroxymethylpyrimidine diphosphate + H2O → 4-Amino-2-methyl-5-phosphomethylpyrimidine + H+ + Phosphate in the cytosol. 2-Methyl-4-amino-5-hydroxymethylpyrimidine diphosphatase, encoded by WP_035125836.1.
- Chorismate ⇌ Isochorismate in the cytosol. Isochorismate synthase (EC 5.4.4.2), encoded by WP_035127957.1.
- H2O + Isochorismate → 2,3-Dihydro-2,3-dihydroxybenzoate + Pyruvate in the cytosol. Isochorismatase (EC 3.3.2.1), no gene assigned.
- 2,3-Dihydro-2,3-dihydroxybenzoate + Nicotinamide adenine dinucleotide ⇌ 2,3-Dihydroxybenzoate + H+ + Nicotinamide adenine dinucleotide - reduced in the cytosol. 2,3-dihydro-2,3-dihydroxybenzoate dehydrogenase (EC 1.3.1.28), encoded by WP_027006172.1 or WP_035125711.1 or WP_051222666.1.
- 2,3-Dihydroxybenzoate + ATP → (2,3-Dihydroxybenzoyl)adenylate + Diphosphate in the cytosol. 2,3-dihydroxybenzoate adenylate synthase (EC 2.7.7.58), no gene assigned.
- 3 (2,3-Dihydroxybenzoyl)adenylate + 3 L-seryl-AMP → 6 AMP + Enterochelin + 9 H+ in the cytosol. Enterochelin synthase, encoded by WP_027006426.1.
- 3-Methyl-2-oxobutanoate + H2O + 5,10-Methylenetetrahydrofolate → 2-Dehydropantoate + 5,6,7,8-Tetrahydrofolate in the cytosol. 3-methyl-2-oxobutanoate hydroxymethyltransferase (EC 2.1.2.11), no gene assigned.
- 2-Dehydropantoate + H+ + Nicotinamide adenine dinucleotide phosphate - reduced → Nicotinamide adenine dinucleotide phosphate + (R)-Pantoate in the cytosol. 2-dehydropantoate 2-reductase (EC 1.1.1.169), encoded by WP_027004608.1 or WP_027007249.1.
- H2O + Nicotinamide adenine dinucleotide → AMP + 2 H+ + NMN in the cytosol. NAD diphosphatase (EC 3.6.1.9), encoded by WP_027008383.1 or WP_051223311.1.
- ATP + H+ + NMN → Nicotinamide adenine dinucleotide + Diphosphate in the cytosol. Nicotinamide-nucleotide adenylyltransferase (EC 2.7.7.18), encoded by WP_027008356.1.
- ATP + Nicotinamide adenine dinucleotide → ADP + H+ + Nicotinamide adenine dinucleotide phosphate in the cytosol. NAD kinase (EC 2.7.1.23), encoded by WP_051222755.1 or WP_081691033.1.
- H2O + Nicotinamide → Nicotinate + Ammonium in the cytosol. Nicotinamidase (EC 3.5.1.19), encoded by WP_027007128.1 or WP_027007418.1.
- ATP + N Ribosylnicotinamide C11H15N2O5 → ADP + H+ + NMN in the cytosol. Ribosylnicotinamide kinase (EC 2.7.1.22), encoded by WP_051223308.1.
- ATP + H+ + L-Serine ⇌ Diphosphate + L-seryl-AMP in the cytosol. (L-seryl)adenylate synthase, no gene assigned.
- 2-Succinyl-6-hydroxy-2,4-cyclohexadiene-1-carboxylate → H2O + O-Succinylbenzoate in the cytosol. O-succinylbenzoate-CoA synthase (EC 4.2.1.113), encoded by WP_027005928.1.
- ATP + Coenzyme A + O-Succinylbenzoate → AMP + Diphosphate + O-Succinylbenzoyl-CoA in the cytosol. O-succinylbenzoate-CoA ligase (EC 6.2.1.26), encoded by WP_081690932.1.
- H+ + O-Succinylbenzoyl-CoA → 1,4-dihydroxy-2-napthoyl-CoA + H2O in the cytosol. 1,4-dihydroxy-2-napthoyl-CoA synthase, encoded by WP_035127960.1.
- 1,4-dihydroxy-2-napthoyl-CoA + H2O → Coenzyme A + 1,4-Dihydroxy-2-naphthoate + H+ in the cytosol. 1,4-dihydroxy-2-napthoyl-CoA thioesterase, no gene assigned.
- O-Succinylbenzoyl-CoA → Coenzyme A + 1,4-Dihydroxy-2-naphthoate in the cytosol. Naphthoate synthase (EC 4.1.3.36), encoded by WP_035127960.1.
- Coproporphyrinogen III + 2 H+ + O2 → 2 CO2 + 2 H2O + Protoporphyrinogen IX in the cytosol. Coproporphyrinogen oxidase (O2 required) (EC 1.3.3.3), encoded by WP_027007763.1.
- 1.5 O2 + Protoporphyrinogen IX → 3 H2O + Protoporphyrin in the cytosol. Protoporphyrinogen oxidase (aerobic) (EC 1.3.3.4), encoded by WP_051222636.1 or WP_081691100.1.
- Fe2+ + Protoporphyrin → 2 H+ + Protoheme in the cytosol. Ferrochelatase (EC 4.99.1.1), no gene assigned.
- L-Glutamate 1-semialdehyde ⇌ 5-Amino-4-oxopentanoate in the cytosol. Glutamate-1-semialdehyde aminotransferase (EC 5.4.3.8), encoded by WP_027005012.1 or WP_027006825.1.
- 2 5-Amino-4-oxopentanoate → H+ + 2 H2O + Porphobilinogen in the cytosol. Porphobilinogen synthase (EC 4.2.1.24), encoded by WP_027005010.1.
- H2O + 4 Porphobilinogen → Hydroxymethylbilane + 4 Ammonium in the cytosol. Hydroxymethylbilane synthase (EC 4.3.1.8), encoded by WP_027005076.1.
- Hydroxymethylbilane → H2O + Uroporphyrinogen III in the cytosol. Uroporphyrinogen-III synthase (EC 4.2.1.75), encoded by WP_027005075.1.
- 2 S-Adenosyl-L-methionine + Uroporphyrinogen III → 2 S-Adenosyl-L-homocysteine + Dihydrosirohydrochlorin + H+ in the cytosol. Uroporphyrinogen methyltransferase (EC 2.1.1.107), encoded by WP_027005075.1 or WP_035127763.1 or WP_051221579.1.
- Dihydrosirohydrochlorin + Nicotinamide adenine dinucleotide → H+ + Nicotinamide adenine dinucleotide - reduced + Sirohydrochlorin in the cytosol. Sirohydrochlorin dehydrogenase (NAD) (EC 1.3.1.76), encoded by WP_035127763.1 or WP_051221579.1.
- Fe2+ + Sirohydrochlorin → 3 H+ + Siroheme in the cytosol. Sirohydrochlorin ferrochelatase (EC 4.99.1.4), encoded by WP_035127763.1 or WP_051221579.1.
- Dihydrosirohydrochlorin + Nicotinamide adenine dinucleotide → H+ + Nicotinamide adenine dinucleotide - reduced + Sirohydrochlorin 2 in the cytosol. SHCHD3, encoded by WP_035127763.1.
- 4 H+ + Uroporphyrinogen III → 4 CO2 + Coproporphyrinogen III in the cytosol. Uroporphyrinogen decarboxylase (uroporphyrinogen III) (EC 4.1.1.37), no gene assigned.
- L-Glutamyl-tRNA(Glu) + H+ + Nicotinamide adenine dinucleotide phosphate - reduced → L-Glutamate 1-semialdehyde + Nicotinamide adenine dinucleotide phosphate + TRNA (Glu) in the cytosol. Glutamyl-tRNA reductase (EC 1.2.1.70), encoded by WP_027005077.1.
- ATP + L-Glutamate + TRNA (Glu) → AMP + L-Glutamyl-tRNA(Glu) + Diphosphate in the cytosol. Glutamyl-tRNA synthetase (EC 6.1.1.24), encoded by WP_027007213.1 or WP_027008117.1.

Subsystem: Cofactor and Prosthetic Group Biosynthesis